A KEGG organism pathway
Organism: Dysgonomonas sp. HDW5A (Prokaryotes > Bacteria > Bacteroidota > Dysgonomonas)
The steps and any description are KEGG's general ones. This genome's genes are matched to them by orthology.

## Reaction sequence 1
Step 1: Cob(II)yrinate a,c diamide => Adenosyl cobyrinate a,c diamide. 2 ATP + 2 Cob(II)yrinate a,c diamide + [Reduced NADPH---hemoprotein reductase] <=> 2 Triphosphate + 2 Adenosyl cobyrinate a,c diamide + [Oxidized NADPH---hemoprotein reductase] (R12184, EC 2.5.1.17). Catalysed by cob(I)alamin adenosyltransferase: G7050_08120, G7050_10275; cob(I)alamin adenosyltransferase: G7050_02580.
Step 2: Adenosyl cobyrinate a,c diamide => Adenosyl cobyrinate hexaamide. Adenosyl cobyrinate a,c diamide + 4 L-Glutamine + 4 ATP + 4 H2O <=> Adenosyl cobyrinate hexaamide + 4 L-Glutamate + 4 Orthophosphate + 4 ADP (R05225, EC 6.3.5.10). Catalysed by adenosylcobyric acid synthase: G7050_10290.
Step 3: Adenosyl cobyrinate hexaamide => Adenosyl cobinamide. ATP + Adenosyl cobyrinate hexaamide + (R)-1-Aminopropan-2-ol <=> ADP + Orthophosphate + Adenosyl cobinamide (R07302, EC 6.3.1.10). Catalysed by adenosylcobinamide-phosphate synthase: cobD (G7050_10280).
Step 4: Adenosyl cobinamide => Adenosyl cobinamide phosphate. Adenosyl cobinamide + ATP <=> Adenosyl cobinamide phosphate + ADP (R05221, EC 2.7.1.156). Catalysed by adenosylcobinamide kinase / adenosylcobinamide-phosphate guanylyltransferase: cobU (G7050_10270). Alternatively: Adenosyl cobinamide + GTP <=> Adenosyl cobinamide phosphate + GDP (R06558, EC 2.7.1.156). Catalysed by adenosylcobinamide kinase / adenosylcobinamide-phosphate guanylyltransferase: cobU.
  Alternative to steps 3-4: Adenosyl cobyrinate hexaamide => Adenosyl cobinamide phosphate. Adenosyl cobyrinate hexaamide + D-1-Aminopropan-2-ol O-phosphate + ATP <=> Adenosyl cobinamide phosphate + ADP + Orthophosphate (R06529, EC 6.3.1.10). Catalysed by adenosylcobinamide-phosphate synthase: cobD.
Step 5: Adenosyl cobinamide phosphate => Adenosine-GDP-cobinamide. Adenosyl cobinamide phosphate + GTP <=> Adenosine-GDP-cobinamide + Diphosphate (R05222, EC 2.7.7.62). Catalysed by adenosylcobinamide kinase / adenosylcobinamide-phosphate guanylyltransferase: cobU.
Step 6: New starting compound: Dimethylbenzimidazole => N1-(5-Phospho-alpha-D-ribosyl)-5,6-dimethylbenzimidazole. Nicotinate D-ribonucleotide + Dimethylbenzimidazole <=> Nicotinate + N1-(5-Phospho-alpha-D-ribosyl)-5,6-dimethylbenzimidazole + H+ (R04148, EC 2.4.2.21). Catalysed by nicotinate-nucleotide--dimethylbenzimidazole phosphoribosyltransferase: cobT (G7050_11355), cobT (G7050_11525).
Step 7: N1-(5-Phospho-alpha-D-ribosyl)-5,6-dimethylbenzimidazole => alpha-Ribazole. N1-(5-Phospho-alpha-D-ribosyl)-5,6-dimethylbenzimidazole + H2O <=> alpha-Ribazole + Orthophosphate (R04594, EC 3.1.3.73). Catalysed by alpha-ribazole phosphatase: cobC (G7050_11535).
Step 8: Adenosine-GDP-cobinamide + alpha-Ribazole => Cobamide coenzyme. Cobamide coenzyme + GMP <=> Adenosine-GDP-cobinamide + alpha-Ribazole (R05223, EC 2.7.8.26). Catalysed by adenosylcobinamide-GDP ribazoletransferase: cobS (G7050_11530).

## Reaction sequence 2
Step 1: GTP => 2,5-Diamino-6-(5-phospho-D-ribosylamino)pyrimidin-4(3H)-one. GTP + 4 H2O <=> Formate + 2,5-Diamino-6-(5-phospho-D-ribosylamino)pyrimidin-4(3H)-one + 2 Orthophosphate (R00425, EC 3.5.4.25). Catalysed by 3,4-dihydroxy 2-butanone 4-phosphate synthase / GTP cyclohydrolase II: G7050_16330.
Step 2: 2,5-Diamino-6-(5-phospho-D-ribosylamino)pyrimidin-4(3H)-one => 5-Amino-6-(5'-phosphoribosylamino)uracil. 2,5-Diamino-6-(5-phospho-D-ribosylamino)pyrimidin-4(3H)-one + H2O <=> 5-Amino-6-(5'-phosphoribosylamino)uracil + Ammonia (R03459, EC 3.5.4.26). Catalysed by diaminohydroxyphosphoribosylaminopyrimidine deaminase / 5-amino-6-(5-phosphoribosylamino)uracil reductase: ribD (G7050_06550).
Step 3: 5-Amino-6-(5'-phosphoribosylamino)uracil => 5-Amino-6-(5'-phospho-D-ribitylamino)uracil. 5-Amino-6-(5'-phospho-D-ribitylamino)uracil + NADP+ <=> 5-Amino-6-(5'-phosphoribosylamino)uracil + NADPH + H+ (R03458, EC 1.1.1.193). Catalysed by diaminohydroxyphosphoribosylaminopyrimidine deaminase / 5-amino-6-(5-phosphoribosylamino)uracil reductase: ribD.
Step 4: 5-Amino-6-(5'-phospho-D-ribitylamino)uracil => 5-Amino-6-(1-D-ribitylamino)uracil. 5-Amino-6-(5'-phospho-D-ribitylamino)uracil + H2O <=> 5-Amino-6-(1-D-ribitylamino)uracil + Orthophosphate (R07280, EC 3.1.3.104). Catalysed by FMN hydrolase / 5-amino-6-(5-phospho-D-ribitylamino)uracil phosphatase: G7050_02885.
Step 5: New starting compound: D-Ribulose 5-phosphate => L-3,4-Dihydroxybutan-2-one 4-phosphate. D-Ribulose 5-phosphate <=> L-3,4-Dihydroxybutan-2-one 4-phosphate + Formate (R07281, EC 4.1.99.12). Catalysed by 3,4-dihydroxy 2-butanone 4-phosphate synthase / GTP cyclohydrolase II: G7050_16330.
Step 6: 5-Amino-6-(1-D-ribitylamino)uracil + L-3,4-Dihydroxybutan-2-one 4-phosphate => 6,7-Dimethyl-8-(D-ribityl)lumazine. 5-Amino-6-(1-D-ribitylamino)uracil + L-3,4-Dihydroxybutan-2-one 4-phosphate <=> 6,7-Dimethyl-8-(D-ribityl)lumazine + 2 H2O + Orthophosphate (R04457, EC 2.5.1.78). Catalysed by 6,7-dimethyl-8-ribityllumazine synthase: G7050_12260.
Step 7: 6,7-Dimethyl-8-(D-ribityl)lumazine => Riboflavin. 2 6,7-Dimethyl-8-(D-ribityl)lumazine <=> Riboflavin + 5-Amino-6-(1-D-ribitylamino)uracil (R00066, EC 2.5.1.9). Catalysed by riboflavin synthase: G7050_09000.
Step 8: Riboflavin => FMN. ATP + Riboflavin <=> ADP + FMN (R00549, EC 2.7.1.26). Catalysed by riboflavin kinase / FMN adenylyltransferase: G7050_08825.
Step 9: FMN => FAD. ATP + FMN <=> Diphosphate + FAD (R00161, EC 2.7.7.2). Catalysed by riboflavin kinase / FMN adenylyltransferase: G7050_08825.

## Reaction sequence 3 (genes listed for only part of it)
Step 1: GTP => Formamidopyrimidine nucleoside triphosphate. GTP + H2O <=> Formamidopyrimidine nucleoside triphosphate (R00428, EC 3.5.4.16). Catalysed by GTP cyclohydrolase IA: folE (G7050_06350).
Step 2: Formamidopyrimidine nucleoside triphosphate => 2,5-Diaminopyrimidine nucleoside triphosphate. Formamidopyrimidine nucleoside triphosphate + H2O <=> 2,5-Diaminopyrimidine nucleoside triphosphate + Formate (R05046, EC 3.5.4.16). Catalysed by GTP cyclohydrolase IA: folE.
Step 3: 2,5-Diaminopyrimidine nucleoside triphosphate <=> 2,5-Diamino-6-(5'-triphosphoryl-3',4'-trihydroxy-2'-oxopentyl)-amino-4-oxopyrimidine (R05048, EC 3.5.4.16). Catalysed by GTP cyclohydrolase IA: folE.
Step 4: 2,5-Diamino-6-(5'-triphosphoryl-3',4'-trihydroxy-2'-oxopentyl)-amino-4-oxopyrimidine => 7,8-Dihydroneopterin 3'-triphosphate. 7,8-Dihydroneopterin 3'-triphosphate + H2O <=> 2,5-Diamino-6-(5'-triphosphoryl-3',4'-trihydroxy-2'-oxopentyl)-amino-4-oxopyrimidine (R04639, EC 3.5.4.16). Catalysed by GTP cyclohydrolase IA: folE.
Step 5: 7,8-Dihydroneopterin 3'-triphosphate => Dihydroneopterin phosphate. Reaction R04638. No gene is listed for this step.
Step 6: Dihydroneopterin phosphate => 7,8-Dihydroneopterin. Reaction R04621. No gene is listed for this step.
  Alternative to steps 5-6: 7,8-Dihydroneopterin 3'-triphosphate => 7,8-Dihydroneopterin. 7,8-Dihydroneopterin 3'-triphosphate + 3 H2O <=> 7,8-Dihydroneopterin + 3 Orthophosphate (R04620, EC 3.1.3.1). Catalysed by alkaline phosphatase: G7050_03985, G7050_14385.
Step 7: 7,8-Dihydroneopterin => 6-(Hydroxymethyl)-7,8-dihydropterin. 7,8-Dihydroneopterin <=> Glycolaldehyde + 6-(Hydroxymethyl)-7,8-dihydropterin (R03504, EC 4.1.2.25). Catalysed by 7,8-dihydroneopterin aldolase/epimerase/oxygenase: folB (G7050_04030).
Step 8: 6-(Hydroxymethyl)-7,8-dihydropterin => 6-Hydroxymethyl-7,8-dihydropterin diphosphate. ATP + 6-(Hydroxymethyl)-7,8-dihydropterin <=> AMP + 6-Hydroxymethyl-7,8-dihydropterin diphosphate (R03503, EC 2.7.6.3). Catalysed by 2-amino-4-hydroxy-6-hydroxymethyldihydropteridine diphosphokinase: folK (G7050_12120), G7050_16740.
Step 9: From the product of step 7: 6-(Hydroxymethyl)-7,8-dihydropterin => Dihydropteroate. 6-(Hydroxymethyl)-7,8-dihydropterin + 4-Aminobenzoate <=> Dihydropteroate + H2O (R03066, EC 2.5.1.15). Catalysed by dihydropteroate synthase: folP (G7050_00770).
Step 10: From the product of step 8: 6-Hydroxymethyl-7,8-dihydropterin diphosphate => Dihydropteroate. 6-Hydroxymethyl-7,8-dihydropterin diphosphate + 4-Aminobenzoate <=> Diphosphate + Dihydropteroate (R03067, EC 2.5.1.15). Catalysed by dihydropteroate synthase: folP.
Step 11: Dihydropteroate => Dihydrofolate. ATP + Dihydropteroate + L-Glutamate <=> ADP + Orthophosphate + Dihydrofolate (R02237, EC 6.3.2.12, 6.3.2.17). Catalysed by dihydrofolate synthase / folylpolyglutamate synthase: G7050_04160.
Step 12: Dihydrofolate <=> Tetrahydrofolate. Tetrahydrofolate + NAD+ <=> Dihydrofolate + NADH + H+ (R00936, EC 1.5.1.3). Catalysed by dihydrofolate reductase: G7050_10340. Alternatively: Tetrahydrofolate + NADP+ <=> Dihydrofolate + NADPH + H+ (R00939, EC 1.5.1.3). Catalysed by dihydrofolate reductase: G7050_10340.

## Reaction sequence 4
Step 1: L-Aspartate => Iminoaspartate. L-Aspartate + Oxygen <=> Iminoaspartate + Hydrogen peroxide (R00481, EC 1.4.3.16). Catalysed by L-aspartate oxidase: nadB (G7050_07700). Alternatively: L-Aspartate + NAD+ <=> Iminoaspartate + NADH + H+ (R07410, EC 1.4.1.21). Catalysed by aspartate dehydrogenase: G7050_01115. Alternatively: L-Aspartate + NADP+ <=> Iminoaspartate + NADPH + H+ (R07407, EC 1.4.1.21). Catalysed by aspartate dehydrogenase: G7050_01115.
Step 2: Iminoaspartate => Quinolinate. Quinolinate + 2 H2O + Orthophosphate <=> Iminoaspartate + Glycerone phosphate (R04292, EC 2.5.1.72). Catalysed by quinolinate synthase: nadA (G7050_07705).
Step 3: Quinolinate => Nicotinate D-ribonucleotide. Nicotinate D-ribonucleotide + Diphosphate + CO2 <=> Quinolinate + 5-Phospho-alpha-D-ribose 1-diphosphate (R03348, EC 2.4.2.19). Catalysed by nicotinate-nucleotide pyrophosphorylase (carboxylating): nadC (G7050_07695).
Step 4: Nicotinate D-ribonucleotide => Deamino-NAD+. ATP + Nicotinate D-ribonucleotide <=> Diphosphate + Deamino-NAD+ (R03005, EC 2.7.7.18). Catalysed by nicotinate-nucleotide adenylyltransferase: G7050_00780.
Step 5: Deamino-NAD+ => NAD+. ATP + Deamino-NAD+ + L-Glutamine + H2O <=> AMP + Diphosphate + NAD+ + L-Glutamate (R00257, EC 6.3.5.1). Catalysed by NAD+ synthase (glutamine-hydrolysing): G7050_17070.

## Reaction sequence 5
Step 1: L-Glutamine => Carbamoyl phosphate. 2 ATP + L-Glutamine + HCO3- + H2O <=> 2 ADP + Orthophosphate + L-Glutamate + Carbamoyl phosphate (R00575, EC 6.3.5.5). Catalysed by carbamoyl-phosphate synthase large subunit: carB (G7050_01735), G7050_07760; carbamoyl-phosphate synthase small subunit: carA (G7050_01740).
Step 2: Carbamoyl phosphate => N-Carbamoyl-L-aspartate. Carbamoyl phosphate + L-Aspartate <=> Orthophosphate + N-Carbamoyl-L-aspartate (R01397, EC 2.1.3.2). Catalysed by aspartate carbamoyltransferase catalytic subunit: pyrB (G7050_13785); aspartate carbamoyltransferase regulatory subunit: G7050_13780.
Step 3: N-Carbamoyl-L-aspartate => (S)-Dihydroorotate. (S)-Dihydroorotate + H2O <=> N-Carbamoyl-L-aspartate (R01993, EC 3.5.2.3). Catalysed by dihydroorotase: G7050_07600.
Step 4: (S)-Dihydroorotate => Orotate. (S)-Dihydroorotate + NAD+ <=> Orotate + H+ + NADH (R01869, EC 1.3.1.14). Catalysed by dihydroorotate dehydrogenase electron transfer subunit: G7050_15790; dihydroorotate dehydrogenase (NAD+) catalytic subunit: G7050_15795.
Step 5: Orotate + 5-Phospho-alpha-D-ribose 1-diphosphate => Orotidine 5'-phosphate. Orotidine 5'-phosphate + Diphosphate <=> Orotate + 5-Phospho-alpha-D-ribose 1-diphosphate (R01870, EC 2.4.2.10). Catalysed by orotate phosphoribosyltransferase: G7050_17375.
Step 6: Orotidine 5'-phosphate => UMP. Orotidine 5'-phosphate <=> UMP + CO2 (R00965, EC 4.1.1.23). Catalysed by orotidine-5'-phosphate decarboxylase: pyrF (G7050_16465).

## Reaction sequence 6
Step 1: UMP <=> UDP. ATP + UMP <=> ADP + UDP (R00158, EC 2.7.4.22). Catalysed by uridylate kinase: G7050_04125.
Step 2: UDP <=> UTP. ATP + UDP <=> ADP + UTP (R00156, EC 2.7.4.6). Catalysed by nucleoside-diphosphate kinase: ndk (G7050_06320).
Step 3: UTP => CTP. ATP + UTP + Ammonia <=> ADP + Orthophosphate + CTP (R00571, EC 6.3.4.2). Catalysed by CTP synthase: G7050_16510. Alternatively: ATP + UTP + L-Glutamine + H2O <=> ADP + Orthophosphate + CTP + L-Glutamate (R00573, EC 6.3.4.2). Catalysed by CTP synthase: G7050_16510.
Step 4: CTP <=> CDP. ATP + CDP <=> ADP + CTP (R00570, EC 2.7.4.6). Catalysed by nucleoside-diphosphate kinase: ndk.

## Reaction sequence 7
Step 1: Pantothenate => D-4'-Phosphopantothenate. ATP + Pantothenate <=> ADP + D-4'-Phosphopantothenate (R03018, EC 2.7.1.33). Catalysed by type I pantothenate kinase: G7050_15415.
Step 2: D-4'-Phosphopantothenate => (R)-4'-Phosphopantothenoyl-L-cysteine. CTP + D-4'-Phosphopantothenate + L-Cysteine <=> CMP + Diphosphate + (R)-4'-Phosphopantothenoyl-L-cysteine (R04231, EC 6.3.2.5). Catalysed by phosphopantothenoylcysteine decarboxylase / phosphopantothenate---cysteine ligase: coaBC (G7050_03120).
Step 3: (R)-4'-Phosphopantothenoyl-L-cysteine => Pantetheine 4'-phosphate. (R)-4'-Phosphopantothenoyl-L-cysteine <=> Pantetheine 4'-phosphate + CO2 (R03269, EC 4.1.1.36). Catalysed by phosphopantothenoylcysteine decarboxylase / phosphopantothenate---cysteine ligase: coaBC.
Step 4: Pantetheine 4'-phosphate => Dephospho-CoA. ATP + Pantetheine 4'-phosphate <=> Diphosphate + Dephospho-CoA (R03035, EC 2.7.7.3). Catalysed by pantetheine-phosphate adenylyltransferase: coaD (G7050_03825).
Step 5: Dephospho-CoA => CoA. ATP + Dephospho-CoA <=> ADP + CoA (R00130, EC 2.7.1.24). Catalysed by dephospho-CoA kinase: G7050_15965.

## Reaction sequence 8
Step 1: IMP => N6-(1,2-Dicarboxyethyl)-AMP. GTP + IMP + L-Aspartate <=> GDP + Orthophosphate + N6-(1,2-Dicarboxyethyl)-AMP (R01135, EC 6.3.4.4). Catalysed by adenylosuccinate synthase: G7050_04315.
Step 2: N6-(1,2-Dicarboxyethyl)-AMP => AMP. N6-(1,2-Dicarboxyethyl)-AMP <=> Fumarate + AMP (R01083, EC 4.3.2.2). Catalysed by adenylosuccinate lyase: purB (G7050_09515).
Step 3: AMP => ADP. ATP + AMP <=> 2 ADP (R00127, EC 2.7.4.3). Catalysed by adenylate kinase: G7050_12985.
Step 4: ADP => ATP. ATP + NDP <=> ADP + Nucleoside triphosphate (R00331, EC 2.7.4.6). Catalysed by nucleoside-diphosphate kinase: ndk.

## Reaction sequence 9
Step 1: Tetrahydrofolate => 5,10-Methylenetetrahydrofolate. 5,10-Methylenetetrahydrofolate + Glycine + H2O <=> Tetrahydrofolate + L-Serine (R00945, EC 2.1.2.1). Catalysed by glycine hydroxymethyltransferase: G7050_00915.
Step 2: 5,10-Methylenetetrahydrofolate <=> 5,10-Methenyltetrahydrofolate. 5,10-Methylenetetrahydrofolate + NADP+ <=> 5,10-Methenyltetrahydrofolate + NADPH (R01220, EC 1.5.1.5). Catalysed by methylenetetrahydrofolate dehydrogenase (NADP+) / methenyltetrahydrofolate cyclohydrolase: folD (G7050_10200).
Step 3: 5,10-Methenyltetrahydrofolate <=> 10-Formyltetrahydrofolate. 5,10-Methenyltetrahydrofolate + H2O <=> 10-Formyltetrahydrofolate + H+ (R01655, EC 3.5.4.9). Catalysed by methylenetetrahydrofolate dehydrogenase (NADP+) / methenyltetrahydrofolate cyclohydrolase: folD.
Step 4: 10-Formyltetrahydrofolate => Tetrahydrofolate. Tetrahydrofolate + Formate + ATP <=> ADP + Orthophosphate + 10-Formyltetrahydrofolate (R00943, EC 6.3.4.3). Catalysed by formate--tetrahydrofolate ligase: G7050_06230.

## Reaction sequence 10
Step 1: Octanoyl-[acp] => [Lipoyl-carrier protein E2]-N6-octanoyl-L-lysine. Octanoyl-[acp] + Lipoyl-carrier protein E2 <=> [Lipoyl-carrier protein E2]-N6-octanoyl-L-lysine + Acyl-carrier protein (R12427, EC 2.3.1.181). Catalysed by lipoyl(octanoyl) transferase: lipB (G7050_16065).
Step 2: [Lipoyl-carrier protein E2]-N6-octanoyl-L-lysine => Enzyme N6-(dihydrolipoyl)lysine. [Lipoyl-carrier protein E2]-N6-octanoyl-L-lysine + [Fe-S] cluster scaffold protein carrying a [4Fe-4S]2+ cluster + 2 S-Adenosyl-L-methionine + 2 Reduced [2Fe-2S] ferredoxin + 8 H+ <=> Enzyme N6-(dihydrolipoyl)lysine + [Fe-S] cluster scaffold protein + 2 Hydrogen sulfide + 4 Fe2+ + 2 L-Methionine + 2 5'-Deoxyadenosine + 2 Oxidized [2Fe-2S] ferredoxin (R12423, EC 2.8.1.8). Catalysed by lipoyl synthase: lipA (G7050_16060).
Step 3: From the substrate of step 1: Octanoyl-[acp] => [Glycine cleavage system H]-N6-octanoyl-L-lysine. Octanoyl-[acp] + Glycine cleavage system H <=> [Glycine cleavage system H]-N6-octanoyl-L-lysine + Acyl-carrier protein (R12428, EC 2.3.1.181). Catalysed by lipoyl(octanoyl) transferase: lipB.
Step 4: [Glycine cleavage system H]-N6-octanoyl-L-lysine => Dihydrolipoylprotein. [Glycine cleavage system H]-N6-octanoyl-L-lysine + [Fe-S] cluster scaffold protein carrying a [4Fe-4S]2+ cluster + 2 S-Adenosyl-L-methionine + 2 Reduced [2Fe-2S] ferredoxin + 8 H+ <=> Dihydrolipoylprotein + [Fe-S] cluster scaffold protein + 2 Hydrogen sulfide + 4 Fe2+ + 2 L-Methionine + 2 5'-Deoxyadenosine + 2 Oxidized [2Fe-2S] ferredoxin (R12424, EC 2.8.1.8). Catalysed by lipoyl synthase: lipA.

## Reaction sequence 11 (genes listed for only part of it)
Step 1: Malonyl-[acyl-carrier protein] => Malonyl-[acp] methyl ester. Reaction R09543. No gene is listed for this step.
Step 2: Malonyl-[acp] methyl ester => 3-Ketoglutaryl-[acp] methyl ester. Malonyl-[acp] methyl ester + Malonyl-[acyl-carrier protein] <=> 3-Ketoglutaryl-[acp] methyl ester + CO2 + Acyl-carrier protein (R10115, EC 2.3.1.179). Catalysed by 3-oxoacyl-[acyl-carrier-protein] synthase II: fabF (G7050_08730).
Step 3: 3-Ketoglutaryl-[acp] methyl ester => 3-Hydroxyglutaryl-[acp] methyl ester. 3-Ketoglutaryl-[acp] methyl ester + NADPH + H+ <=> 3-Hydroxyglutaryl-[acp] methyl ester + NADP+ (R10116, EC 1.1.1.100). Catalysed by 3-oxoacyl-[acyl-carrier protein] reductase: fabG (G7050_16595).
Step 4: 3-Hydroxyglutaryl-[acp] methyl ester => Enoylglutaryl-[acp] methyl ester. Reaction R10117. No gene is listed for this step.
Step 5: Enoylglutaryl-[acp] methyl ester => Glutaryl-[acp] methyl ester. Enoylglutaryl-[acp] methyl ester + NADPH + H+ <=> Glutaryl-[acp] methyl ester + NADP+ (R10118, EC 1.3.1.10). Catalysed by enoyl-[acyl-carrier protein] reductase I: G7050_04965.
Step 6: Glutaryl-[acp] methyl ester => 3-Ketopimeloyl-[acp] methyl ester. Glutaryl-[acp] methyl ester + Malonyl-[acyl-carrier protein] <=> 3-Ketopimeloyl-[acp] methyl ester + CO2 + Acyl-carrier protein (R10119, EC 2.3.1.179). Catalysed by 3-oxoacyl-[acyl-carrier-protein] synthase II: fabF.
Step 7: 3-Ketopimeloyl-[acp] methyl ester => 3-Hydroxypimeloyl-[acp] methyl ester. 3-Ketopimeloyl-[acp] methyl ester + NADPH + H+ <=> 3-Hydroxypimeloyl-[acp] methyl ester + NADP+ (R10120, EC 1.1.1.100). Catalysed by 3-oxoacyl-[acyl-carrier protein] reductase: fabG.
Step 8: 3-Hydroxypimeloyl-[acp] methyl ester => Enoylpimeloyl-[acp] methyl ester. Reaction R10121. No gene is listed for this step.
Step 9: Enoylpimeloyl-[acp] methyl ester => Pimeloyl-[acyl-carrier protein] methyl ester. Enoylpimeloyl-[acp] methyl ester + NADPH + H+ <=> Pimeloyl-[acyl-carrier protein] methyl ester + NADP+ (R10122, EC 1.3.1.10). Catalysed by enoyl-[acyl-carrier protein] reductase I: G7050_04965.
Step 10: Pimeloyl-[acyl-carrier protein] methyl ester => Pimeloyl-[acyl-carrier protein]. Reaction R09725. No gene is listed for this step.

## Reaction sequence 12 (genes listed for only part of it)
Step 1: Chorismate <=> Isochorismate. Reaction R01717. No gene is listed for this step.
Step 2: Isochorismate => 2-Succinyl-5-enolpyruvyl-6-hydroxy-3-cyclohexene-1-carboxylate. Isochorismate + 2-Oxoglutarate <=> 2-Succinyl-5-enolpyruvyl-6-hydroxy-3-cyclohexene-1-carboxylate + CO2 (R08165, EC 2.2.1.9). Catalysed by 2-succinyl-5-enolpyruvyl-6-hydroxy-3-cyclohexene-1-carboxylate synthase: menD (G7050_07735).
Step 3: 2-Succinyl-5-enolpyruvyl-6-hydroxy-3-cyclohexene-1-carboxylate => (1R,6R)-6-Hydroxy-2-succinylcyclohexa-2,4-diene-1-carboxylate. Reaction R08166. No gene is listed for this step.
Step 4: (1R,6R)-6-Hydroxy-2-succinylcyclohexa-2,4-diene-1-carboxylate => 2-Succinylbenzoate. Reaction R04031. No gene is listed for this step.
Step 5: 2-Succinylbenzoate => 2-Succinylbenzoyl-CoA. ATP + 2-Succinylbenzoate + CoA <=> AMP + Diphosphate + 2-Succinylbenzoyl-CoA (R04030, EC 6.2.1.26). Catalysed by o-succinylbenzoate---CoA ligase: G7050_07720.
Step 6: 2-Succinylbenzoyl-CoA => 1,4-Dihydroxy-2-naphthoyl-CoA. 2-Succinylbenzoyl-CoA <=> 1,4-Dihydroxy-2-naphthoyl-CoA + H2O (R07263, EC 4.1.3.36). Catalysed by naphthoate synthase: menB (G7050_07730).
Step 7: 1,4-Dihydroxy-2-naphthoyl-CoA => 1,4-Dihydroxy-2-naphthoate. Reaction R07262. No gene is listed for this step.
Step 8: 1,4-Dihydroxy-2-naphthoate + all-trans-Polyprenyl diphosphate => Demethylmenaquinol. all-trans-Polyprenyl diphosphate + 1,4-Dihydroxy-2-naphthoate <=> Demethylmenaquinol + Diphosphate + CO2 (R10757, EC 2.5.1.74). Catalysed by 1,4-dihydroxy-2-naphthoate polyprenyltransferase: menA (G7050_13335).
Step 9: Demethylmenaquinol => Menaquinol. Demethylmenaquinol + S-Adenosyl-L-methionine <=> Menaquinol + S-Adenosyl-L-homocysteine (R09736, EC 2.1.1.163). Catalysed by demethylmenaquinone methyltransferase / 2-methoxy-6-polyprenyl-1,4-benzoquinol methylase: ubiE (G7050_13745).

## Reaction sequence 13 (genes listed for only part of it)
Step 1: L-Valine <=> 3-Methyl-2-oxobutanoic acid. L-Valine + 2-Oxoglutarate <=> 3-Methyl-2-oxobutanoic acid + L-Glutamate (R01214, EC 2.6.1.42). Catalysed by branched-chain amino acid aminotransferase: G7050_07980.
Step 2: 3-Methyl-2-oxobutanoic acid => 2-Dehydropantoate. 5,10-Methylenetetrahydrofolate + 3-Methyl-2-oxobutanoic acid + H2O <=> Tetrahydrofolate + 2-Dehydropantoate (R01226, EC 2.1.2.11). Catalysed by 3-methyl-2-oxobutanoate hydroxymethyltransferase: panB (G7050_08905).
Step 3: 2-Dehydropantoate => (R)-Pantoate. Reaction R02472. No gene is listed for this step.
Step 4: New starting compound: L-Aspartate => beta-Alanine. L-Aspartate <=> beta-Alanine + CO2 (R00489, EC 4.1.1.11). Catalysed by aspartate 1-decarboxylase: G7050_17450.
Step 5: (R)-Pantoate + beta-Alanine => Pantothenate. ATP + (R)-Pantoate + beta-Alanine <=> AMP + Diphosphate + Pantothenate (R02473, EC 6.3.2.1). Catalysed by pantoate--beta-alanine ligase: G7050_17455.

## Reaction sequence 14 (genes listed for only part of it)
Step 1: D-Erythrose 4-phosphate <=> 4-Phospho-D-erythronate. Reaction R01825. No gene is listed for this step.
Step 2: 4-Phospho-D-erythronate <=> 2-Oxo-3-hydroxy-4-phosphobutanoate. 4-Phospho-D-erythronate + NAD+ <=> 2-Oxo-3-hydroxy-4-phosphobutanoate + NADH + H+ (R04210, EC 1.1.1.290). Catalysed by erythronate-4-phosphate dehydrogenase: pdxB (G7050_06360).
Step 3: 2-Oxo-3-hydroxy-4-phosphobutanoate <=> O-Phospho-4-hydroxy-L-threonine. O-Phospho-4-hydroxy-L-threonine + 2-Oxoglutarate <=> 2-Oxo-3-hydroxy-4-phosphobutanoate + L-Glutamate (R05085, EC 2.6.1.52). Catalysed by phosphoserine aminotransferase: serC (G7050_03415).
Step 4: O-Phospho-4-hydroxy-L-threonine => 2-Amino-3-oxo-4-phosphonooxybutyrate. Reaction R05681. No gene is listed for this step.
Step 5: 2-Amino-3-oxo-4-phosphonooxybutyrate => 3-Amino-2-oxopropyl phosphate. Reaction R07406. No gene is listed for this step.
Step 6: 3-Amino-2-oxopropyl phosphate => Pyridoxine phosphate. 3-Amino-2-oxopropyl phosphate + 1-Deoxy-D-xylulose 5-phosphate <=> Pyridoxine phosphate + Orthophosphate + 2 H2O (R05838, EC 2.6.99.2). Catalysed by pyridoxine 5-phosphate synthase: G7050_03025.
Step 7: Pyridoxine phosphate => Pyridoxal phosphate. Pyridoxine phosphate + Oxygen <=> Hydrogen peroxide + Pyridoxal phosphate (R00278, EC 1.4.3.5). Catalysed by pyridoxamine 5'-phosphate oxidase: pdxH (G7050_03635).

## Reaction sequence 15 (genes listed for only part of it)
Step 1: Glycine + NAD+ => ADP-5-ethyl-4-methylthiazole-2-carboxylate. Reaction R12026. No gene is listed for this step.
Step 2: ADP-5-ethyl-4-methylthiazole-2-carboxylate => 2-(2-Carboxy-4-methylthiazol-5-yl)ethyl phosphate. Reaction R10711. No gene is listed for this step.
Step 3: New starting compound: Aminoimidazole ribotide => 4-Amino-2-methyl-5-(phosphooxymethyl)pyrimidine. Reaction R03472. No gene is listed for this step.
Step 4: 4-Amino-2-methyl-5-(phosphooxymethyl)pyrimidine => 4-Amino-5-hydroxymethyl-2-methylpyrimidine diphosphate. ATP + 4-Amino-2-methyl-5-(phosphooxymethyl)pyrimidine <=> ADP + 4-Amino-5-hydroxymethyl-2-methylpyrimidine diphosphate (R04509, EC 2.7.4.7). Catalysed by hydroxymethylpyrimidine/phosphomethylpyrimidine kinase: thiD (G7050_04635).
Step 5: 4-Amino-5-hydroxymethyl-2-methylpyrimidine diphosphate + 2-(2-Carboxy-4-methylthiazol-5-yl)ethyl phosphate => Thiamin monophosphate. 4-Amino-5-hydroxymethyl-2-methylpyrimidine diphosphate + 2-(2-Carboxy-4-methylthiazol-5-yl)ethyl phosphate <=> Thiamin monophosphate + Diphosphate + CO2 (R10712, EC 2.5.1.3). Catalysed by thiamine-phosphate pyrophosphorylase: thiE (G7050_04645).
Step 6: Thiamin monophosphate => Thiamin diphosphate. ATP + Thiamin monophosphate <=> ADP + Thiamin diphosphate (R00617, EC 2.7.4.16). Catalysed by thiamine-monophosphate kinase: thiL (G7050_05555).

## Further reactions
  Sirohydrochlorin => Cobalt-sirohydrochlorin. Sirohydrochlorin + Cobalt ion <=> Cobalt-sirohydrochlorin + 2 H+ (R05807, EC 4.99.1.3). Catalysed by sirohydrochlorin cobaltochelatase: G7050_11300.
  Cobalt-sirohydrochlorin => Cobalt-factor III. Cobalt-sirohydrochlorin + S-Adenosyl-L-methionine <=> Cobalt-factor III + S-Adenosyl-L-homocysteine (R05808, EC 2.1.1.151). Catalysed by precorrin-2/cobalt-factor-2 C20-methyltransferase: G7050_11365.
  Cobalt-factor III => Cobalt-precorrin 4. S-Adenosyl-L-methionine + Cobalt-factor III + Reduced acceptor <=> S-Adenosyl-L-homocysteine + Cobalt-precorrin 4 + Acceptor (R11580, EC 2.1.1.272). Catalysed by cobalt-factor III methyltransferase: cobJ (G7050_11320).
  Cobalt-precorrin 5B => Cobalt-precorrin 6. Cobalt-precorrin 5B + S-Adenosyl-L-methionine <=> Cobalt-precorrin 6 + S-Adenosyl-L-homocysteine (R07773, EC 2.1.1.195). Catalysed by cobalt-precorrin-5B (C1)-methyltransferase: G7050_11345.
  Cobalt-dihydro-precorrin 6 => Cobalt-precorrin 7. Cobalt-dihydro-precorrin 6 + S-Adenosyl-L-methionine <=> Cobalt-precorrin 7 + S-Adenosyl-L-homocysteine + CO2 (R07774, EC 2.1.1.196). Catalysed by precorrin-6B C5,15-methyltransferase / cobalt-precorrin-6B C5,C15-methyltransferase: cbiE (G7050_11325).
  Cobalt-precorrin 7 => Cobalt-precorrin 8. Cobalt-precorrin 7 + S-Adenosyl-L-methionine <=> Cobalt-precorrin 8 + S-Adenosyl-L-homocysteine (R07775, EC 2.1.1.289). Catalysed by precorrin-6B C5,15-methyltransferase / cobalt-precorrin-6B C5,C15-methyltransferase: cbiE.
  Cobyrinate => Cob(II)yrinate a,c diamide. Cobyrinate + 2 L-Glutamine + 2 ATP + 2 H2O <=> Cob(II)yrinate a,c diamide + 2 L-Glutamate + 2 ADP + 2 Orthophosphate (R05815, EC 6.3.5.11). Catalysed by cobyrinic acid a,c-diamide synthase: G7050_11290.
  Precorrin 2 => Precorrin 3A. S-Adenosyl-L-methionine + Precorrin 2 <=> S-Adenosyl-L-homocysteine + Precorrin 3A + H+ (R03948, EC 2.1.1.130). Catalysed by precorrin-2/cobalt-factor-2 C20-methyltransferase: G7050_11365.
  Precorrin 6Y => Precorrin 8X. 2 S-Adenosyl-L-methionine + Precorrin 6Y <=> 2 S-Adenosyl-L-homocysteine + Precorrin 8X + CO2 (R05149, EC 2.1.1.132). Catalysed by precorrin-6B C5,15-methyltransferase / cobalt-precorrin-6B C5,C15-methyltransferase: cbiE.
  Hydrogenobyrinate => Hydrogenobyrinate a,c diamide. Hydrogenobyrinate + 2 L-Glutamine + 2 ATP + 2 H2O <=> Hydrogenobyrinate a,c diamide + 2 Orthophosphate + 2 L-Glutamate + 2 ADP (R05224, EC 6.3.5.9). Catalysed by cobyrinic acid a,c-diamide synthase: G7050_11290.
  Hydroxymethylbilane => Uroporphyrinogen III. Hydroxymethylbilane <=> Uroporphyrinogen III + H2O (R03165, EC 4.2.1.75). Catalysed by uroporphyrinogen-III synthase: G7050_13395.
  Coproporphyrinogen III => Protoporphyrinogen IX. Coproporphyrinogen III + 2 S-Adenosyl-L-methionine <=> Protoporphyrinogen IX + 2 CO2 + 2 L-Methionine + 2 5'-Deoxyadenosine (R06895, EC 1.3.98.3). Catalysed by oxygen-independent coproporphyrinogen III oxidase: hemN (G7050_12190).
  Protoporphyrinogen IX => Protoporphyrin. Protoporphyrinogen IX + 3 Oxygen <=> Protoporphyrin + 3 Hydrogen peroxide (R03222, EC 1.3.3.4). Catalysed by protoporphyrinogen/coproporphyrinogen III oxidase: hemG (G7050_06380).
  Protoporphyrin => Heme. Protoporphyrin + Fe2+ <=> Heme + 2 H+ (R00310, EC 4.98.1.1). Catalysed by protoporphyrin/coproporphyrin ferrochelatase: hemH (G7050_01980), hemH (G7050_05320).
  2-Methoxy-6-all-trans-polyprenyl-1,4-benzoquinol => 5-Methoxy-2-methyl-3-(all-trans-polyprenyl)benzene-1,4-diol. S-Adenosyl-L-methionine + 2-Methoxy-6-all-trans-polyprenyl-1,4-benzoquinol <=> S-Adenosyl-L-homocysteine + 5-Methoxy-2-methyl-3-(all-trans-polyprenyl)benzene-1,4-diol (R09737, EC 2.1.1.201). Catalysed by demethylmenaquinone methyltransferase / 2-methoxy-6-polyprenyl-1,4-benzoquinol methylase: ubiE.
  Coproporphyrinogen III => Coproporphyrin III. Coproporphyrinogen III + 3 Oxygen <=> Coproporphyrin III + 3 Hydrogen peroxide (R04178, EC 1.3.3.15). Catalysed by protoporphyrinogen/coproporphyrinogen III oxidase: hemG.
  Coproporphyrin III => Fe-coproporphyrin III. Fe-coproporphyrin III + 2 H+ <=> Coproporphyrin III + Fe2+ (R11329, EC 4.99.1.9). Catalysed by protoporphyrin/coproporphyrin ferrochelatase: hemH.
  D-Fructose 6-phosphate => D-Mannose 6-phosphate. D-Mannose 6-phosphate <=> D-Fructose 6-phosphate (R00772, EC 5.3.1.8). Catalysed by mannose-6-phosphate isomerase: G7050_01975.
  UDP-glucose => UDP-glucuronate. UDP-glucose + H2O + 2 NAD+ <=> UDP-glucuronate + 2 NADH + 2 H+ (R00286, EC 1.1.1.22). Catalysed by UDPglucose 6-dehydrogenase: G7050_07035, G7050_10735.
  Thiamin monophosphate => Thiamine. Thiamin monophosphate + H2O <=> Thiamine + Orthophosphate (R02135, EC 3.1.3.1). Catalysed by alkaline phosphatase: G7050_03985, G7050_14385.
  Thiamine => Thiamin diphosphate. ATP + Thiamine <=> AMP + Thiamin diphosphate (R00619, EC 2.7.6.2). Catalysed by thiamine pyrophosphokinase: G7050_15845.
  Pimeloyl-[acyl-carrier protein] => 8-Amino-7-oxononanoate. Pimeloyl-[acyl-carrier protein] + L-Alanine <=> 8-Amino-7-oxononanoate + Acyl-carrier protein + CO2 (R10124, EC 2.3.1.47). Catalysed by 8-amino-7-oxononanoate synthase: G7050_02040.
  Pimeloyl-CoA => 8-Amino-7-oxononanoate. Pimeloyl-CoA + L-Alanine <=> 8-Amino-7-oxononanoate + CoA + CO2 (R03210, EC 2.3.1.47). Catalysed by 8-amino-7-oxononanoate synthase: G7050_02040.
  (2R)-O-Phospho-3-sulfolactate => (2R)-3-Sulfolactate. (2R)-O-Phospho-3-sulfolactate + H2O <=> (2R)-3-Sulfolactate + Orthophosphate (R05789, EC 3.1.3.71). Catalysed by 2-phosphosulfolactate phosphatase: G7050_16730.
  Chorismate => 4-Amino-4-deoxychorismate. Chorismate + L-Glutamine <=> 4-Amino-4-deoxychorismate + L-Glutamate (R01716, EC 2.6.1.85). Catalysed by para-aminobenzoate synthetase component I: G7050_13085.
  4-Amino-4-deoxychorismate => 4-Aminobenzoate. 4-Amino-4-deoxychorismate <=> 4-Aminobenzoate + Pyruvate (R05553, EC 4.1.3.38). Catalysed by 4-amino-4-deoxychorismate lyase: G7050_13090.
  Phylloquinone => Phylloquinol. Phylloquinone + NADH + H+ <=> Phylloquinol + NAD+ (R03816, EC 1.6.5.2). Catalysed by NAD(P)H dehydrogenase (quinone): G7050_06885, G7050_12340.
  GTP => 7,8-Dihydroneopterin 3'-triphosphate. GTP + H2O <=> 7,8-Dihydroneopterin 3'-triphosphate + Formate (R00424, EC 3.5.4.16). Catalysed by GTP cyclohydrolase IA: folE.
  7,8-Dihydroneopterin 3'-triphosphate => 6-Pyruvoyltetrahydropterin. 7,8-Dihydroneopterin 3'-triphosphate <=> 6-Pyruvoyltetrahydropterin + Triphosphate (R04286, EC 4.2.3.12). Catalysed by 6-pyruvoyltetrahydropterin/6-carboxytetrahydropterin synthase: queD (G7050_09200).
  4-Methyl-5-(2-phosphooxyethyl)thiazole + 4-Amino-5-hydroxymethyl-2-methylpyrimidine diphosphate => Thiamin monophosphate. 4-Amino-5-hydroxymethyl-2-methylpyrimidine diphosphate + 4-Methyl-5-(2-phosphooxyethyl)thiazole <=> Diphosphate + Thiamin monophosphate (R03223, EC 2.5.1.3). Catalysed by thiamine-phosphate pyrophosphorylase: thiE.
  Menaquinone => Menaquinol. Menaquinone + H+ + NADH <=> Menaquinol + NAD+ (R02964, EC 1.6.5.2). Catalysed by NAD(P)H dehydrogenase (quinone): G7050_06885, G7050_12340.
  NAD+ => NADP+. ATP + NAD+ <=> ADP + NADP+ (R00104, EC 2.7.1.23). Catalysed by NAD+ kinase: G7050_03030.
  Dihydrofolate <=> Folate. Dihydrofolate + NAD+ <=> Folate + NADH + H+ (R02235, EC 1.5.1.3). Catalysed by dihydrofolate reductase: G7050_10340.
  Folate => Tetrahydrofolate. Tetrahydrofolate + 2 NAD+ <=> Folate + 2 NADH + 2 H+ (R00937, EC 1.5.1.3). Catalysed by dihydrofolate reductase: G7050_10340.
  Tetrahydrofolate <=> THF-L-glutamate. ATP + Tetrahydrofolate + L-Glutamate <=> ADP + Orthophosphate + THF-L-glutamate (R00942, EC 6.3.2.17). Catalysed by dihydrofolate synthase / folylpolyglutamate synthase: G7050_04160.
  Folate => Tetrahydrofolate. Tetrahydrofolate + 2 NADP+ <=> Folate + 2 NADPH + 2 H+ (R00940, EC 1.5.1.3). Catalysed by dihydrofolate reductase: G7050_10340.
  Dihydrofolate <=> Folate. Dihydrofolate + NADP+ <=> Folate + NADPH + H+ (R02236, EC 1.5.1.3). Catalysed by dihydrofolate reductase: G7050_10340.
  Thiamine => 5-(2-Hydroxyethyl)-4-methylthiazole + 4-Amino-5-hydroxymethyl-2-methylpyrimidine. Thiamine + H2O <=> 4-Amino-5-hydroxymethyl-2-methylpyrimidine + 5-(2-Hydroxyethyl)-4-methylthiazole + H+ (R02133, EC 3.5.99.2). Catalysed by thiaminase (transcriptional activator TenA): tenA (G7050_04640).
  4-Amino-5-hydroxymethyl-2-methylpyrimidine => 4-Amino-2-methyl-5-(phosphooxymethyl)pyrimidine. ATP + 4-Amino-5-hydroxymethyl-2-methylpyrimidine <=> ADP + 4-Amino-2-methyl-5-(phosphooxymethyl)pyrimidine (R03471, EC 2.7.1.49). Catalysed by hydroxymethylpyrimidine/phosphomethylpyrimidine kinase: thiD.
  5-(2-Hydroxyethyl)-4-methylthiazole => 4-Methyl-5-(2-phosphooxyethyl)thiazole. ATP + 5-(2-Hydroxyethyl)-4-methylthiazole <=> ADP + 4-Methyl-5-(2-phosphooxyethyl)thiazole (R04448, EC 2.7.1.50). Catalysed by hydroxyethylthiazole kinase: thiM (G7050_04650).
  Enzyme N6-(dihydrolipoyl)lysine <=> Enzyme N6-(lipoyl)lysine. Enzyme N6-(dihydrolipoyl)lysine + NAD+ <=> Enzyme N6-(lipoyl)lysine + NADH + H+ (R07618, EC 1.8.1.4). Catalysed by dihydrolipoyl dehydrogenase: lpdA (G7050_00555).
  Pyridoxal <=> Pyridoxal phosphate. ATP + Pyridoxal <=> ADP + Pyridoxal phosphate (R00174, EC 2.7.1.35). Catalysed by pyridoxine kinase: pdxY (G7050_09910).
  L-Methionine => S-Adenosyl-L-methionine. Orthophosphate + Diphosphate + S-Adenosyl-L-methionine <=> ATP + L-Methionine + H2O (R00177, EC 2.5.1.6). Catalysed by S-adenosylmethionine synthetase: G7050_13385.
  Nicotinate => Nicotinate D-ribonucleotide. Nicotinate D-ribonucleotide + Diphosphate + ADP + Orthophosphate <=> Nicotinate + 5-Phospho-alpha-D-ribose 1-diphosphate + ATP + H2O + H+ (R01724, EC 6.3.4.21). Catalysed by nicotinate phosphoribosyltransferase: pncB (G7050_04455).
  Cob(I)alamin => Cobamide coenzyme. ATP + Cob(I)alamin <=> Triphosphate + Cobamide coenzyme (R01492, EC 2.5.1.17). Catalysed by cob(I)alamin adenosyltransferase: G7050_08120, G7050_10275; cob(I)alamin adenosyltransferase: G7050_02580.
  Pyridoxine <=> Pyridoxine phosphate. ATP + Pyridoxine <=> ADP + Pyridoxine phosphate (R01909, EC 2.7.1.35). Catalysed by pyridoxine kinase: pdxY.
  Octanoic acid => [Lipoyl-carrier protein E2]-N6-octanoyl-L-lysine. ATP + Octanoic acid + Lipoyl-carrier protein E2 <=> [Lipoyl-carrier protein E2]-N6-octanoyl-L-lysine + AMP + Diphosphate (R12429, EC 6.3.1.20). Catalysed by lipoate---protein ligase: G7050_00550, G7050_00580.
  7,8-Dihydrobiopterin => Tetrahydrobiopterin. Tetrahydrobiopterin + NADP+ <=> 7,8-Dihydrobiopterin + NADPH + H+ (R11765, EC 1.5.1.3). Catalysed by dihydrofolate reductase: G7050_10340.
  THF-polyglutamate <=> THF-polyglutamate. ATP + THF-polyglutamate(n) + L-Glutamate <=> ADP + Orthophosphate + THF-polyglutamate(n+1) (R04241, EC 6.3.2.17). Catalysed by dihydrofolate synthase / folylpolyglutamate synthase: G7050_04160.

The pathway described above: Biosynthesis of cofactors - Dysgonomonas sp. HDW5A
KEGG pathway dys01240
Class: Pathway map

## Modules complete in this genome
  Riboflavin biosynthesis, plants and bacteria, GTP => riboflavin/FMN/FAD (M00125)
  Tetrahydrofolate biosynthesis, GTP => THF (M00126)
  Adenine ribonucleotide biosynthesis, IMP => ADP,ATP (M00049)
  De novo pyrimidine biosynthesis, glutamine (+ PRPP) => UMP (M00051)
  Pyrimidine ribonucleotide biosynthesis, UMP => UDP/UTP,CDP/CTP (M00052)
  C1-unit interconversion, prokaryotes (M00140)
  NAD biosynthesis, aspartate => quinolinate => NAD (M00115)
  Coenzyme A biosynthesis, pantothenate => CoA (M00120)
  Cobalamin biosynthesis, cobyrinate a,c-diamide => cobalamin (M00122)
  Lipoic acid biosynthesis, plants and bacteria, octanoyl-ACP => dihydrolipoyl-E2/H (M00881)
